Anthocyanin biosynthesis in Lactiplantibacillus plantarum
Subsystem of Lactobacillus plantarum strain RI-191 (Tjmoutinho/Lactobacillus), a genome-scale metabolic model of Lactiplantibacillus plantarum. It holds 6 reactions and 1 gene.
The model file names no subsystems; reactions are grouped by the subsystem or pathway that their identifiers have in BiGG, VMH, KEGG or MetaCyc, so a group may be only a fragment of its pathway.

1. hydroxycinnamoyl-CoA:anthocyanidin 3,5-diglucoside 5-O-glucoside-6'''-O-hydroxycinnamoyltransferase, EC 2.3.1.153
   4-Coumaroyl-CoA + Pelargonin <=> CoA + Pelargonidin 3-O-beta-D-glucoside 5-O-(6-coumaroyl-beta-D-glucoside)  (cytosol)
   Genes: 1590_._621_._peg_._2112

2. hydroxycinnamoyl-CoA:anthocyanidin 3,5-diglucoside 5-O-glucoside-6'''-O-hydroxycinnamoyltransferase, EC 2.3.1.153
   Caffeoyl-CoA + Cyanin <=> CoA + Cyanidin 3-glucoside 5-caffeoylglucoside  (cytosol)
   Genes: 1590_._621_._peg_._2112

3. hydroxycinnamoyl-CoA:anthocyanidin 3,5-diglucoside 5-O-glucoside-6'''-O-hydroxycinnamoyltransferase, EC 2.3.1.153
   Caffeoyl-CoA + Delphin <=> CoA + Delphinidin 3-glucoside 5-caffoyl-glucoside  (cytosol)
   Genes: 1590_._621_._peg_._2112

4. hydroxycinnamoyl-CoA:anthocyanidin 3,5-diglucoside 5-O-glucoside-6'''-O-hydroxycinnamoyltransferase, EC 2.3.1.153
   4-Coumaroyl-CoA + Delphin <=> CoA + Delphinidin 3-O-beta-D-glucoside 5-O-(6-coumaroyl-beta-D-glucoside)  (cytosol)
   Genes: 1590_._621_._peg_._2112

5. hydroxycinnamoyl-CoA:anthocyanidin 3,5-diglucoside 5-O-glucoside-6'''-O-hydroxycinnamoyltransferase, EC 2.3.1.153
   Caffeoyl-CoA + Pelargonin <=> CoA + Pelargonidin 3-glucoside 5-caffeoylglucoside  (cytosol)
   Genes: 1590_._621_._peg_._2112

6. hydroxycinnamoyl-CoA:anthocyanidin 3,5-diglucoside 5-O-glucoside-6'''-O-hydroxycinnamoyltransferase, EC 2.3.1.153
   4-Coumaroyl-CoA + Cyanin <=> CoA + Cyanidin 3-O-beta-D-glucoside 5-O-(6-coumaroyl-beta-D-glucoside)  (cytosol)
   Genes: 1590_._621_._peg_._2112